Transport, periplasmatic in Escherichia coli KTE214 (part 6 of 6)
Subsystem of AGORA2 Escherichia coli KTE214, a genome-scale metabolic model of Escherichia coli KTE214, version 2.01. It holds 1138 reactions.

- SCH 57871 [extracellular space] ⇌ SCH 57871 [periplasm]. SCH 57871 diffusion extracellular to periplasm, no gene assigned.
- selenite [extracellular space] ⇌ selenite [periplasm]. selenite diffusion extracellular to periplasm, no gene assigned.
- selenate [extracellular space] ⇌ selenate [periplasm]. selenate diffusion extracellular to periplasm, no gene assigned.
- D-serine [extracellular space] ⇌ D-serine [periplasm]. D-serine diffusion extracellular to periplasm, no gene assigned.
- H+ [periplasm] + D-serine [periplasm] ⇌ H+ [cytosol] + D-serine [cytosol]. d_Serine transport via proton symport, periplasmatic, no gene assigned.
- L-serine [extracellular space] ⇌ L-serine [periplasm]. L-serine diffusion extracellular to periplasm, no gene assigned.
- H+ [periplasm] + L-serine [periplasm] → H+ [cytosol] + L-serine [cytosol]. Major Facilitator (Mfs) Tcdb:2.A.18.8.1, periplasmatic, no gene assigned.
- L-serine [periplasm] ⇌ L-serine [cytosol]. Major Facilitator (Mfs) Tcdb:2.A.1.44.1, periplasmatic, no gene assigned.
- Nw 1689 Acyl Glucuronide [extracellular space] ⇌ Nw 1689 Acyl Glucuronide [periplasm]. Nw 1689 Acyl Glucuronide diffusion extracellular to periplasm, no gene assigned.
- H+ [periplasm] + Nw 1689 Acyl Glucuronide [periplasm] → H+ [cytosol] + Nw 1689 Acyl Glucuronide [cytosol]. Glucuronate transport in via proton symport Nw 1689 Acyl Glucuronide, periplasmatic, no gene assigned.
- Nw 1689 (N-Dealkylated Safinamide) [cytosol] → Nw 1689 (N-Dealkylated Safinamide) [periplasm]. beta-glucuronidase reaction product export Nw 1689 (N-Dealkylated Safinamide), periplasmatic, no gene assigned.
- Nw 1689 (N-Dealkylated Safinamide) [extracellular space] ⇌ Nw 1689 (N-Dealkylated Safinamide) [periplasm]. Nw 1689 (N-Dealkylated Safinamide) diffusion extracellular to periplasm, no gene assigned.
- Sulfathiazole Glucuronide [extracellular space] ⇌ Sulfathiazole Glucuronide [periplasm]. Sulfathiazole Glucuronide diffusion extracellular to periplasm, no gene assigned.
- H+ [periplasm] + Sulfathiazole Glucuronide [periplasm] → H+ [cytosol] + Sulfathiazole Glucuronide [cytosol]. Glucuronate transport in via proton symport Sulfathiazole Glucuronide, periplasmatic, no gene assigned.
- Sulfathiazole [cytosol] → Sulfathiazole [periplasm]. beta-glucuronidase reaction product export Sulfathiazole, periplasmatic, no gene assigned.
- Sulfathiazole [extracellular space] ⇌ Sulfathiazole [periplasm]. Sulfathiazole diffusion extracellular to periplasm, no gene assigned.
- Siroheme [extracellular space] ⇌ Siroheme [periplasm]. Siroheme diffusion extracellular to periplasm, no gene assigned.
- ATP [cytosol] + H2O [cytosol] + Siroheme [periplasm] → ADP [cytosol] + H+ [cytosol] + phosphate [cytosol] + Siroheme [cytosol]. Siroheme transport via ABC system, periplasmatic, no gene assigned.
- simvastatin-acyl-glucuronide [extracellular space] ⇌ simvastatin-acyl-glucuronide [periplasm]. simvastatin-acyl-glucuronide diffusion extracellular to periplasm, no gene assigned.
- H+ [periplasm] + simvastatin-acyl-glucuronide [periplasm] → H+ [cytosol] + simvastatin-acyl-glucuronide [cytosol]. Glucuronate transport in via proton symport simvastatin-acyl-glucuronide, periplasmatic, no gene assigned.
- 2-Sulfamoylacetylphenol Glucuronide [extracellular space] ⇌ 2-Sulfamoylacetylphenol Glucuronide [periplasm]. 2-Sulfamoylacetylphenol Glucuronide diffusion extracellular to periplasm, no gene assigned.
- H+ [periplasm] + 2-Sulfamoylacetylphenol Glucuronide [periplasm] → H+ [cytosol] + 2-Sulfamoylacetylphenol Glucuronide [cytosol]. Glucuronate transport in via proton symport 2-Sulfamoylacetylphenol Glucuronide, periplasmatic, no gene assigned.
- 2-Sulfamoylacetylphenol [cytosol] → 2-Sulfamoylacetylphenol [periplasm]. beta-glucuronidase reaction product export 2-Sulfamoylacetylphenol, periplasmatic, no gene assigned.
- 2-Sulfamoylacetylphenol [extracellular space] ⇌ 2-Sulfamoylacetylphenol [periplasm]. 2-Sulfamoylacetylphenol diffusion extracellular to periplasm, no gene assigned.
- simvastatin dihydroxy acid form [cytosol] → simvastatin dihydroxy acid form [periplasm]. beta-glucuronidase reaction product export simvastatin dihydroxy acid form, periplasmatic, no gene assigned.
- simvastatin dihydroxy acid form [extracellular space] ⇌ simvastatin dihydroxy acid form [periplasm]. simvastatin dihydroxy acid form diffusion extracellular to periplasm, no gene assigned.
- SN38 glucuronide [extracellular space] ⇌ SN38 glucuronide [periplasm]. SN38 glucuronide diffusion extracellular to periplasm, no gene assigned.
- H+ [periplasm] + SN38 glucuronide [periplasm] → H+ [cytosol] + SN38 glucuronide [cytosol]. Glucuronate transport in via proton symport SN38 glucuronide, periplasmatic, no gene assigned.
- SN-38 [cytosol] → SN-38 [periplasm]. beta-glucuronidase reaction product export SN-38 (active metabolite of irinotecan), periplasmatic, no gene assigned.
- SN-38 [extracellular space] ⇌ SN-38 [periplasm]. SN-38 diffusion extracellular to periplasm, no gene assigned.
- sulfate [extracellular space] ⇌ sulfate [periplasm]. sulfate diffusion extracellular to periplasm, no gene assigned.
- H+ [periplasm] + sulfate [periplasm] ⇌ H+ [cytosol] + sulfate [cytosol]. sulfate transport in via proton symport, periplasmatic, no gene assigned.
- ATP [cytosol] + H2O [cytosol] + sulfate [periplasm] → ADP [cytosol] + H+ [cytosol] + phosphate [cytosol] + sulfate [cytosol]. sulfate transport via ABC system, periplasmatic (EC 3.6.3.25), no gene assigned.
- Spermidine [extracellular space] ⇌ Spermidine [periplasm]. Spermidine diffusion extracellular to periplasm, no gene assigned.
- ATP [cytosol] + H2O [cytosol] + Spermidine [periplasm] → ADP [cytosol] + H+ [cytosol] + phosphate [cytosol] + Spermidine [cytosol]. spermidine transport via ABC system, periplasmatic (EC 3.6.3.31), no gene assigned.
- Sulfinpyrazone Glucuronide [extracellular space] ⇌ Sulfinpyrazone Glucuronide [periplasm]. Sulfinpyrazone Glucuronide diffusion extracellular to periplasm, no gene assigned.
- H+ [periplasm] + Sulfinpyrazone Glucuronide [periplasm] → H+ [cytosol] + Sulfinpyrazone Glucuronide [cytosol]. Glucuronate transport in via proton symport Sulfinpyrazone Glucuronide, periplasmatic, no gene assigned.
- Sulfinpyrazone Sulfone Glucuronide [extracellular space] ⇌ Sulfinpyrazone Sulfone Glucuronide [periplasm]. Sulfinpyrazone Sulfone Glucuronide diffusion extracellular to periplasm, no gene assigned.
- H+ [periplasm] + Sulfinpyrazone Sulfone Glucuronide [periplasm] → H+ [cytosol] + Sulfinpyrazone Sulfone Glucuronide [cytosol]. Glucuronate transport in via proton symport Sulfinpyrazone Sulfone Glucuronide, periplasmatic, no gene assigned.
- Sulfinpyrazone Sulfone [cytosol] → Sulfinpyrazone Sulfone [periplasm]. beta-glucuronidase reaction product export Sulfinpyrazone Sulfone, periplasmatic, no gene assigned.
- Sulfinpyrazone Sulfone [extracellular space] ⇌ Sulfinpyrazone Sulfone [periplasm]. Sulfinpyrazone Sulfone diffusion extracellular to periplasm, no gene assigned.
- Sulfinpyrazone [cytosol] → Sulfinpyrazone [periplasm]. beta-glucuronidase reaction product export Sulfinpyrazone, periplasmatic, no gene assigned.
- Sulfinpyrazone [extracellular space] ⇌ Sulfinpyrazone [periplasm]. Sulfinpyrazone diffusion extracellular to periplasm, no gene assigned.
- Sitagliptin M3 (Ether Glucuronide Conjugate Of A Hydroxylated Derivative) [extracellular space] ⇌ Sitagliptin M3 (Ether Glucuronide Conjugate Of A Hydroxylated Derivative) [periplasm]. Sitagliptin M3 (Ether Glucuronide Conjugate Of A Hydroxylated Derivative) diffusion extracellular to periplasm, no gene assigned.
- H+ [periplasm] + Sitagliptin M3 (Ether Glucuronide Conjugate Of A Hydroxylated Derivative) [periplasm] → H+ [cytosol] + Sitagliptin M3 (Ether Glucuronide Conjugate Of A Hydroxylated Derivative) [cytosol]. Glucuronate transport in via proton symport Sitagliptin M3 (Ether Glucuronide Conjugate Of A Hydroxylated Derivative), periplasm... <Preview truncated at 128 characters>, no gene assigned.
- Sitagliptin M4 (N-Carbomyl Glucuronide Conjugate) [extracellular space] ⇌ Sitagliptin M4 (N-Carbomyl Glucuronide Conjugate) [periplasm]. Sitagliptin M4 (N-Carbomyl Glucuronide Conjugate) diffusion extracellular to periplasm, no gene assigned.
- H+ [periplasm] + Sitagliptin M4 (N-Carbomyl Glucuronide Conjugate) [periplasm] → H+ [cytosol] + Sitagliptin M4 (N-Carbomyl Glucuronide Conjugate) [cytosol]. Glucuronate transport in via proton symport Sitagliptin M4 (N-Carbomyl Glucuronide Conjugate), periplasmatic, no gene assigned.
- Sitagliptin [cytosol] → Sitagliptin [periplasm]. beta-glucuronidase reaction product export Sitagliptin, periplasmatic, no gene assigned.
- Sitagliptin [extracellular space] ⇌ Sitagliptin [periplasm]. Sitagliptin diffusion extracellular to periplasm, no gene assigned.
- Stachyose [extracellular space] ⇌ Stachyose [periplasm]. Stachyose diffusion extracellular to periplasm, no gene assigned.
- ATP [cytosol] + H2O [cytosol] + Stachyose [periplasm] → ADP [cytosol] + H+ [cytosol] + phosphate [cytosol] + Stachyose [cytosol]. stachyose transport via ABC system (import), periplasmatic, no gene assigned.
- Sucrose [extracellular space] ⇌ Sucrose [periplasm]. Sucrose diffusion extracellular to periplasm, no gene assigned.
- Phosphoenolpyruvate [cytosol] + Sucrose [periplasm] → Pyruvate [cytosol] + Sucrose 6-phosphate [cytosol]. sucrose transport via PEP:Pyr PTS, periplasmatic, no gene assigned.
- sulfoacetate [extracellular space] ⇌ sulfoacetate [periplasm]. sulfoacetate diffusion extracellular to periplasm, no gene assigned.
- ATP [cytosol] + H2O [cytosol] + sulfoacetate [periplasm] → ADP [cytosol] + H+ [cytosol] + phosphate [cytosol] + sulfoacetate [cytosol]. sulfoacetate transport via ABC system, periplasmatic, no gene assigned.
- S-4-Hydroxywarfarin Glucuronate [extracellular space] ⇌ S-4-Hydroxywarfarin Glucuronate [periplasm]. S-4-Hydroxywarfarin Glucuronate diffusion extracellular to periplasm, no gene assigned.
- S-4-Hydroxywarfarin Glucuronate [periplasm] + H+ [periplasm] → S-4-Hydroxywarfarin Glucuronate [cytosol] + H+ [cytosol]. Glucuronate transport in via proton symport S-4-Hydroxywarfarin Glucuronate, periplasmatic, no gene assigned.
- S-4-Hydroxywarfarin [cytosol] → S-4-Hydroxywarfarin [periplasm]. beta-glucuronidase reaction product export S-4-Hydroxywarfarin, periplasmatic, no gene assigned.
- S-4-Hydroxywarfarin [extracellular space] ⇌ S-4-Hydroxywarfarin [periplasm]. S-4-Hydroxywarfarin diffusion extracellular to periplasm, no gene assigned.
- S-6-Hydroxywarfarin Glucuronate [extracellular space] ⇌ S-6-Hydroxywarfarin Glucuronate [periplasm]. S-6-Hydroxywarfarin Glucuronate diffusion extracellular to periplasm, no gene assigned.
- S-6-Hydroxywarfarin Glucuronate [periplasm] + H+ [periplasm] → S-6-Hydroxywarfarin Glucuronate [cytosol] + H+ [cytosol]. Glucuronate transport in via proton symport S-6-Hydroxywarfarin Glucuronate, periplasmatic, no gene assigned.
- S-6-Hydroxywarfarin [cytosol] → S-6-Hydroxywarfarin [periplasm]. beta-glucuronidase reaction product export S-6-Hydroxywarfarin, periplasmatic, no gene assigned.
- S-6-Hydroxywarfarin [extracellular space] ⇌ S-6-Hydroxywarfarin [periplasm]. S-6-Hydroxywarfarin diffusion extracellular to periplasm, no gene assigned.
- D-Tagaturonate [extracellular space] ⇌ D-Tagaturonate [periplasm]. D-Tagaturonate diffusion extracellular to periplasm, no gene assigned.
- ATP [cytosol] + H2O [cytosol] + D-Tagaturonate [periplasm] → ADP [cytosol] + H+ [cytosol] + phosphate [cytosol] + D-Tagaturonate [cytosol]. D-Tagaturonate transport via ABC system, periplasmatic, no gene assigned.
- N-(2-Methyl-3-Chlorophenyl)-Anthranilic Acid [extracellular space] ⇌ N-(2-Methyl-3-Chlorophenyl)-Anthranilic Acid [periplasm]. N-(2-Methyl-3-Chlorophenyl)-Anthranilic Acid diffusion extracellular to periplasm, no gene assigned.
- H+ [periplasm] + N-(2-Methyl-3-Chlorophenyl)-Anthranilic Acid [periplasm] → H+ [cytosol] + N-(2-Methyl-3-Chlorophenyl)-Anthranilic Acid [cytosol]. Glucuronate transport in via proton symport N-(2-Methyl-3-Chlorophenyl)-Anthranilic Acid, periplasmatic, no gene assigned.
- Taurine [extracellular space] ⇌ Taurine [periplasm]. Taurine diffusion extracellular to periplasm, no gene assigned.
- ATP [cytosol] + H2O [cytosol] + Taurine [periplasm] → ADP [cytosol] + H+ [cytosol] + phosphate [cytosol] + Taurine [cytosol]. taurine transport via ABC system, periplasmatic (EC 3.6.3.36), no gene assigned.
- taurocholate [extracellular space] ⇌ taurocholate [periplasm]. Taurocholate diffusion extracellular to periplasm, no gene assigned.
- taurochenodeoxycholate [extracellular space] ⇌ taurochenodeoxycholate [periplasm]. taurochenodeoxycholate diffusion extracellular to periplasm, no gene assigned.
- Taurodeoxycholic acid [extracellular space] ⇌ Taurodeoxycholic acid [periplasm]. Taurodeoxycholic acid diffusion extracellular to periplasm, no gene assigned.
- Troglitazone Glucuronide [extracellular space] ⇌ Troglitazone Glucuronide [periplasm]. Troglitazone Glucuronide diffusion extracellular to periplasm, no gene assigned.
- H+ [periplasm] + Troglitazone Glucuronide [periplasm] → H+ [cytosol] + Troglitazone Glucuronide [cytosol]. Glucuronate transport in via proton symport Troglitazone Glucuronide, periplasmatic, no gene assigned.
- Troglitazone [cytosol] → Troglitazone [periplasm]. beta-glucuronidase reaction product export Troglitazone, periplasmatic, no gene assigned.
- Troglitazone [extracellular space] ⇌ Troglitazone [periplasm]. Troglitazone diffusion extracellular to periplasm, no gene assigned.
- 5,6,7,8-Tetrahydrofolate [cytosol] → 5,6,7,8-Tetrahydrofolate [periplasm]. Tetrahydrofolate secretion, periplasmatic, no gene assigned.
- 5,6,7,8-Tetrahydrofolate [extracellular space] ⇌ 5,6,7,8-Tetrahydrofolate [periplasm]. 5,6,7,8-Tetrahydrofolate diffusion extracellular to periplasm, no gene assigned.
- Thiamin [extracellular space] ⇌ Thiamin [periplasm]. Thiamin diffusion extracellular to periplasm, no gene assigned.
- ATP [cytosol] + H2O [cytosol] + Thiamin [periplasm] → ADP [cytosol] + H+ [cytosol] + phosphate [cytosol] + Thiamin [cytosol]. thiamine transport via ABC system, periplasmatic, no gene assigned.
- H+ [cytosol] + Thiamin [periplasm] ⇌ H+ [periplasm] + Thiamin [cytosol]. Thiamine Transport in via Proton Antiport, periplasmatic, no gene assigned.
- L-threonine [extracellular space] ⇌ L-threonine [periplasm]. L-threonine diffusion extracellular to periplasm, no gene assigned.
- H+ [periplasm] + L-threonine [periplasm] ⇌ H+ [cytosol] + L-threonine [cytosol]. L-threonine reversible transport via proton symport, periplasmatic, no gene assigned.
- thiomethyl-sulphoxide-conjugate-acetaminophen [cytosol] → thiomethyl-sulphoxide-conjugate-acetaminophen [periplasm]. beta-glucuronidase reaction product export thiomethyl-sulphoxide-conjugate-acetaminophen, periplasmatic, no gene assigned.
- thiomethyl-sulphoxide-conjugate-acetaminophen [extracellular space] ⇌ thiomethyl-sulphoxide-conjugate-acetaminophen [periplasm]. thiomethyl-sulphoxide-conjugate-acetaminophen diffusion extracellular to periplasm, no gene assigned.
- Thymidine [extracellular space] ⇌ Thymidine [periplasm]. Thymidine diffusion extracellular to periplasm, no gene assigned.
- H+ [periplasm] + Thymidine [periplasm] ⇌ H+ [cytosol] + Thymidine [cytosol]. Thymidine Transport in via Proton Symport Reversible, periplasmatic, no gene assigned.
- Tolfenamic Acid 1A [cytosol] → Tolfenamic Acid 1A [periplasm]. beta-glucuronidase reaction product export Tolfenamic Acid 1A, periplasmatic, no gene assigned.
- Tolfenamic Acid 1A [extracellular space] ⇌ Tolfenamic Acid 1A [periplasm]. Tolfenamic Acid 1A diffusion extracellular to periplasm, no gene assigned.
- Tolfenamic Acid 1B [cytosol] → Tolfenamic Acid 1B [periplasm]. beta-glucuronidase reaction product export Tolfenamic Acid 1B, periplasmatic, no gene assigned.
- Tolfenamic Acid 1B [extracellular space] ⇌ Tolfenamic Acid 1B [periplasm]. Tolfenamic Acid 1B diffusion extracellular to periplasm, no gene assigned.
- Tolfenamic Acid 1X [cytosol] → Tolfenamic Acid 1X [periplasm]. beta-glucuronidase reaction product export Tolfenamic Acid 1X, periplasmatic, no gene assigned.
- Tolfenamic Acid 1X [extracellular space] ⇌ Tolfenamic Acid 1X [periplasm]. Tolfenamic Acid 1X diffusion extracellular to periplasm, no gene assigned.
- Tolfenamic Acid 2A [cytosol] → Tolfenamic Acid 2A [periplasm]. beta-glucuronidase reaction product export Tolfenamic Acid 2A, periplasmatic, no gene assigned.
- Tolfenamic Acid 2A [extracellular space] ⇌ Tolfenamic Acid 2A [periplasm]. Tolfenamic Acid 2A diffusion extracellular to periplasm, no gene assigned.
- Tolfenamic Acid 2 [cytosol] → Tolfenamic Acid 2 [periplasm]. beta-glucuronidase reaction product export Tolfenamic Acid 2, periplasmatic, no gene assigned.
- Tolfenamic Acid 2 [extracellular space] ⇌ Tolfenamic Acid 2 [periplasm]. Tolfenamic Acid 2 diffusion extracellular to periplasm, no gene assigned.
- Tolfenamic Acid 3 [cytosol] → Tolfenamic Acid 3 [periplasm]. beta-glucuronidase reaction product export Tolfenamic Acid 3, periplasmatic, no gene assigned.
- Tolfenamic Acid 3 [extracellular space] ⇌ Tolfenamic Acid 3 [periplasm]. Tolfenamic Acid 3 diffusion extracellular to periplasm, no gene assigned.
- Tolfenamic Acid 4 [cytosol] → Tolfenamic Acid 4 [periplasm]. beta-glucuronidase reaction product export Tolfenamic Acid 4, periplasmatic, no gene assigned.
- Tolfenamic Acid 4 [extracellular space] ⇌ Tolfenamic Acid 4 [periplasm]. Tolfenamic Acid 4 diffusion extracellular to periplasm, no gene assigned.
- N-(2-Hydroxymethyl-3-Chlorophenyl)-Anthranilic Acid [extracellular space] ⇌ N-(2-Hydroxymethyl-3-Chlorophenyl)-Anthranilic Acid [periplasm]. N-(2-Hydroxymethyl-3-Chlorophenyl)-Anthranilic Acid  diffusion extracellular to periplasm, no gene assigned.
- H+ [periplasm] + N-(2-Hydroxymethyl-3-Chlorophenyl)-Anthranilic Acid [periplasm] → H+ [cytosol] + N-(2-Hydroxymethyl-3-Chlorophenyl)-Anthranilic Acid [cytosol]. Glucuronate transport in via proton symport N-(2-Hydroxymethyl-3-Chlorophenyl)-Anthranilic Acid, periplasmatic, no gene assigned.
- N-(2-Hydroxymethyl-3-Chloro-4-Hydroxyphenyl)-Anthranilic Acid [extracellular space] ⇌ N-(2-Hydroxymethyl-3-Chloro-4-Hydroxyphenyl)-Anthranilic Acid [periplasm]. N-(2-Hydroxymethyl-3-Chloro-4-Hydroxyphenyl)-Anthranilic Acid  diffusion extracellular to periplasm, no gene assigned.
- H+ [periplasm] + N-(2-Hydroxymethyl-3-Chloro-4-Hydroxyphenyl)-Anthranilic Acid [periplasm] → H+ [cytosol] + N-(2-Hydroxymethyl-3-Chloro-4-Hydroxyphenyl)-Anthranilic Acid [cytosol]. Glucuronate transport in via proton symport N-(2-Hydroxymethyl-3-Chloro-4-Hydroxyphenyl)-Anthranilic Acid, periplasmatic, no gene assigned.
- N-(2-Formyl-3-Chlorophenyl) Anthranilic Acid [extracellular space] ⇌ N-(2-Formyl-3-Chlorophenyl) Anthranilic Acid [periplasm]. N-(2-Formyl-3-Chlorophenyl) Anthranilic Acid  diffusion extracellular to periplasm, no gene assigned.
- H+ [periplasm] + N-(2-Formyl-3-Chlorophenyl) Anthranilic Acid [periplasm] → H+ [cytosol] + N-(2-Formyl-3-Chlorophenyl) Anthranilic Acid [cytosol]. Glucuronate transport in via proton symport N-(2-Formyl-3-Chlorophenyl) Anthranilic Acid, periplasmatic, no gene assigned.
- Tolfenamic Acid M4A [extracellular space] ⇌ Tolfenamic Acid M4A [periplasm]. Tolfenamic Acid M4A diffusion extracellular to periplasm, no gene assigned.
- H+ [periplasm] + Tolfenamic Acid M4A [periplasm] → H+ [cytosol] + Tolfenamic Acid M4A [cytosol]. Glucuronate transport in via proton symport Tolfenamic Acid M4A, periplasmatic, no gene assigned.
- N-(2-Methyl-3- Chloro-4-Hydroxyphenyl)-Anthranilic Acid [extracellular space] ⇌ N-(2-Methyl-3- Chloro-4-Hydroxyphenyl)-Anthranilic Acid [periplasm]. N-(2-Methyl-3- Chloro-4-Hydroxyphenyl)-Anthranilic Acid  diffusion extracellular to periplasm, no gene assigned.
- H+ [periplasm] + N-(2-Methyl-3- Chloro-4-Hydroxyphenyl)-Anthranilic Acid [periplasm] → H+ [cytosol] + N-(2-Methyl-3- Chloro-4-Hydroxyphenyl)-Anthranilic Acid [cytosol]. Glucuronate transport in via proton symport N-(2-Methyl-3- Chloro-4-Hydroxyphenyl)-Anthranilic Acid, periplasmatic, no gene assigned.
- Tolfenamic Acid M5A [extracellular space] ⇌ Tolfenamic Acid M5A [periplasm]. Tolfenamic Acid M5A diffusion extracellular to periplasm, no gene assigned.
- H+ [periplasm] + Tolfenamic Acid M5A [periplasm] → H+ [cytosol] + Tolfenamic Acid M5A [cytosol]. Glucuronate transport in via proton symport Tolfenamic Acid M5A, periplasmatic, no gene assigned.
- Tolfenamic Acid M5B [extracellular space] ⇌ Tolfenamic Acid M5B [periplasm]. Tolfenamic Acid M5B diffusion extracellular to periplasm, no gene assigned.
- H+ [periplasm] + Tolfenamic Acid M5B [periplasm] → H+ [cytosol] + Tolfenamic Acid M5B [cytosol]. Glucuronate transport in via proton symport Tolfenamic Acid M5B, periplasmatic, no gene assigned.
- N-(2-Methyl-3-Chloro-5-Hydroxyphenyl)-Anthranilic Acid [extracellular space] ⇌ N-(2-Methyl-3-Chloro-5-Hydroxyphenyl)-Anthranilic Acid [periplasm]. N-(2-Methyl-3-Chloro-5-Hydroxyphenyl)-Anthranilic Acid  diffusion extracellular to periplasm, no gene assigned.
- H+ [periplasm] + N-(2-Methyl-3-Chloro-5-Hydroxyphenyl)-Anthranilic Acid [periplasm] → H+ [cytosol] + N-(2-Methyl-3-Chloro-5-Hydroxyphenyl)-Anthranilic Acid [cytosol]. Glucuronate transport in via proton symport N-(2-Methyl-3-Chloro-5-Hydroxyphenyl)-Anthranilic Acid, periplasmatic, no gene assigned.
- N-(2-Methyl-3-Chloro-5-Hydroxyphenyl)-Anthranilic Acid [cytosol] → N-(2-Methyl-3-Chloro-5-Hydroxyphenyl)-Anthranilic Acid [periplasm]. beta-glucuronidase reaction product export N-(2-Methyl-3-Chloro-5-Hydroxyphenyl)-Anthranilic Acid, periplasmatic, no gene assigned.
- N-(2-Carboxy-3-Chlorophenyl)-Anthranilic Acid [extracellular space] ⇌ N-(2-Carboxy-3-Chlorophenyl)-Anthranilic Acid [periplasm]. N-(2-Carboxy-3-Chlorophenyl)-Anthranilic Acid  diffusion extracellular to periplasm, no gene assigned.
- H+ [periplasm] + N-(2-Carboxy-3-Chlorophenyl)-Anthranilic Acid [periplasm] → H+ [cytosol] + N-(2-Carboxy-3-Chlorophenyl)-Anthranilic Acid [cytosol]. Glucuronate transport in via proton symport N-(2-Carboxy-3-Chlorophenyl)-Anthranilic Acid, periplasmatic, no gene assigned.
- N-(2-Methyl-3-Chloro-4-Metoxyphenyl)-Anthranilic Acid [extracellular space] ⇌ N-(2-Methyl-3-Chloro-4-Metoxyphenyl)-Anthranilic Acid [periplasm]. N-(2-Methyl-3-Chloro-4-Metoxyphenyl)-Anthranilic Acid  diffusion extracellular to periplasm, no gene assigned.
- H+ [periplasm] + N-(2-Methyl-3-Chloro-4-Metoxyphenyl)-Anthranilic Acid [periplasm] → H+ [cytosol] + N-(2-Methyl-3-Chloro-4-Metoxyphenyl)-Anthranilic Acid [cytosol]. Glucuronate transport in via proton symport N-(2-Methyl-3-Chloro-4-Metoxyphenyl)-Anthranilic Acid, periplasmatic, no gene assigned.
- Tolfenamic Acid [cytosol] → Tolfenamic Acid [periplasm]. beta-glucuronidase reaction product export Tolfenamic Acid, periplasmatic, no gene assigned.
- Tolfenamic Acid [extracellular space] ⇌ Tolfenamic Acid [periplasm]. Tolfenamic Acid diffusion extracellular to periplasm, no gene assigned.
- Telmisartan Glucuronide [extracellular space] ⇌ Telmisartan Glucuronide [periplasm]. Telmisartan Glucuronide diffusion extracellular to periplasm, no gene assigned.
- H+ [periplasm] + Telmisartan Glucuronide [periplasm] → H+ [cytosol] + Telmisartan Glucuronide [cytosol]. Glucuronate transport in via proton symport Telmisartan Glucuronide, periplasmatic, no gene assigned.
- Telmisartan [cytosol] → Telmisartan [periplasm]. beta-glucuronidase reaction product export Telmisartan, periplasmatic, no gene assigned.
- Telmisartan [extracellular space] ⇌ Telmisartan [periplasm]. Telmisartan diffusion extracellular to periplasm, no gene assigned.
- thiomethyl-conjugate-acetaminophen [cytosol] → thiomethyl-conjugate-acetaminophen [periplasm]. beta-glucuronidase reaction product export thiomethyl-conjugate-acetaminophen, periplasmatic, no gene assigned.
- thiomethyl-conjugate-acetaminophen [extracellular space] ⇌ thiomethyl-conjugate-acetaminophen [periplasm]. thiomethyl-conjugate-acetaminophen diffusion extracellular to periplasm, no gene assigned.
- Trimethylamine N-oxide [extracellular space] ⇌ Trimethylamine N-oxide [periplasm]. Trimethylamine N-oxide diffusion extracellular to periplasm, no gene assigned.
- trimethylamine [extracellular space] ⇌ trimethylamine [periplasm]. trimethylamine diffusion extracellular to periplasm, no gene assigned.
- Tolcapone N-Acetyl Amino Glucuronide [extracellular space] ⇌ Tolcapone N-Acetyl Amino Glucuronide [periplasm]. Tolcapone N-Acetyl Amino Glucuronide diffusion extracellular to periplasm, no gene assigned.
- H+ [periplasm] + Tolcapone N-Acetyl Amino Glucuronide [periplasm] → H+ [cytosol] + Tolcapone N-Acetyl Amino Glucuronide [cytosol]. Glucuronate transport in via proton symport Tolcapone N-Acetyl Amino Glucuronide, periplasmatic, no gene assigned.
- Tolcapone N-Acetyl Amino Metabolite [cytosol] → Tolcapone N-Acetyl Amino Metabolite [periplasm]. beta-glucuronidase reaction product export Tolcapone N-Acetyl Amino Metabolite, periplasmatic, no gene assigned.
- Tolcapone N-Acetyl Amino Metabolite [extracellular space] ⇌ Tolcapone N-Acetyl Amino Metabolite [periplasm]. Tolcapone N-Acetyl Amino Metabolite diffusion extracellular to periplasm, no gene assigned.
- Tolcapone Amine Glucuronide [extracellular space] ⇌ Tolcapone Amine Glucuronide [periplasm]. Tolcapone Amine Glucuronide diffusion extracellular to periplasm, no gene assigned.
- H+ [periplasm] + Tolcapone Amine Glucuronide [periplasm] → H+ [cytosol] + Tolcapone Amine Glucuronide [cytosol]. Glucuronate transport in via proton symport Tolcapone Amine Glucuronide, periplasmatic, no gene assigned.
- Tolcapone Amine Derivative [cytosol] → Tolcapone Amine Derivative [periplasm]. beta-glucuronidase reaction product export Tolcapone Amine Derivative, periplasmatic, no gene assigned.
- Tolcapone Amine Derivative [extracellular space] ⇌ Tolcapone Amine Derivative [periplasm]. Tolcapone Amine Derivative diffusion extracellular to periplasm, no gene assigned.
- Tolcapone 3-Beta-D-Glucuronide [extracellular space] ⇌ Tolcapone 3-Beta-D-Glucuronide [periplasm]. Tolcapone 3-Beta-D-Glucuronide diffusion extracellular to periplasm, no gene assigned.
- H+ [periplasm] + Tolcapone 3-Beta-D-Glucuronide [periplasm] → H+ [cytosol] + Tolcapone 3-Beta-D-Glucuronide [cytosol]. Glucuronate transport in via proton symport Tolcapone 3-Beta-D-Glucuronide, periplasmatic, no gene assigned.
- Tolcapone [cytosol] → Tolcapone [periplasm]. beta-glucuronidase reaction product export Tolcapone?Ñ?è, periplasmatic, no gene assigned.
- Tolcapone [extracellular space] ⇌ Tolcapone [periplasm]. Tolcapone?Ñ?è diffusion extracellular to periplasm, no gene assigned.
- Tempol Hydroxylamine [cytosol] → Tempol Hydroxylamine [periplasm]. beta-glucuronidase reaction product export Tempol Hydroxylamine, periplasmatic, no gene assigned.
- Tempol Hydroxylamine [extracellular space] ⇌ Tempol Hydroxylamine [periplasm]. Tempol Hydroxylamine diffusion extracellular to periplasm, no gene assigned.
- Tempol 1-O-Glucuronide And 4-O-Glucoside [extracellular space] ⇌ Tempol 1-O-Glucuronide And 4-O-Glucoside [periplasm]. Tempol 1-O-Glucuronide And 4-O-Glucoside diffusion extracellular to periplasm, no gene assigned.
- H+ [periplasm] + Tempol 1-O-Glucuronide And 4-O-Glucoside [periplasm] → H+ [cytosol] + Tempol 1-O-Glucuronide And 4-O-Glucoside [cytosol]. Glucuronate transport in via proton symport Tempol 1-O-Glucuronide And 4-O-Glucoside, periplasmatic, no gene assigned.
- Tempol 4-O-Glucuronide [extracellular space] ⇌ Tempol 4-O-Glucuronide [periplasm]. Tempol 4-O-Glucuronide diffusion extracellular to periplasm, no gene assigned.
- H+ [periplasm] + Tempol 4-O-Glucuronide [periplasm] → H+ [cytosol] + Tempol 4-O-Glucuronide [cytosol]. Glucuronate transport in via proton symport Tempol 4-O-Glucuronide, periplasmatic, no gene assigned.
- Tempol 4-O-Glucoside [cytosol] → Tempol 4-O-Glucoside [periplasm]. beta-glucuronidase reaction product export Tempol 4-O-Glucoside, periplasmatic, no gene assigned.
- Tempol 4-O-Glucoside [extracellular space] ⇌ Tempol 4-O-Glucoside [periplasm]. Tempol 4-O-Glucoside diffusion extracellular to periplasm, no gene assigned.
- Trehalose [extracellular space] ⇌ Trehalose [periplasm]. Trehalose diffusion extracellular to periplasm, no gene assigned.
- Phosphoenolpyruvate [cytosol] + Trehalose [periplasm] → Pyruvate [cytosol] + alpha,alpha-Trehalose 6-phosphate [cytosol]. trehalose transport via PEP:Pyr PTS, periplasmatic (EC 2.7.1.69), no gene assigned.
- L-tryptophan [extracellular space] ⇌ L-tryptophan [periplasm]. L-tryptophan diffusion extracellular to periplasm, no gene assigned.
- H+ [periplasm] + L-tryptophan [periplasm] ⇌ H+ [cytosol] + L-tryptophan [cytosol]. L-tryptophan reversible transport via proton symport, periplasmatic, no gene assigned.
- thiomethyl-sulphoxide-acetaminophen-glucuronide [extracellular space] ⇌ thiomethyl-sulphoxide-acetaminophen-glucuronide [periplasm]. thiomethyl-sulphoxide-acetaminophen-glucuronide diffusion extracellular to periplasm, no gene assigned.
- H+ [periplasm] + thiomethyl-sulphoxide-acetaminophen-glucuronide [periplasm] → H+ [cytosol] + thiomethyl-sulphoxide-acetaminophen-glucuronide [cytosol]. Glucuronate transport in via proton symport thiomethyl-sulphoxide-acetaminophen-glucuronide, periplasmatic, no gene assigned.
- thiosulfate(2-) [extracellular space] ⇌ thiosulfate(2-) [periplasm]. thiosulfate(2-) diffusion extracellular to periplasm, no gene assigned.
- ATP [cytosol] + H2O [cytosol] + thiosulfate(2-) [periplasm] → ADP [cytosol] + H+ [cytosol] + phosphate [cytosol] + thiosulfate(2-) [cytosol]. thiosulfate transport via ABC system, periplasmatic (EC 3.6.3.25), no gene assigned.
- tetradecanoate (n-C14:0) [extracellular space] ⇌ tetradecanoate (n-C14:0) [periplasm]. tetradecanoate (n-C14:0) diffusion extracellular to periplasm, no gene assigned.
- H+ [periplasm] + tetradecanoate (n-C14:0) [periplasm] → H+ [cytosol] + tetradecanoate (n-C14:0) [cytosol]. Tetradecanoate transport via proton symport, periplasmatic, no gene assigned.
- L-tyrosine [extracellular space] ⇌ L-tyrosine [periplasm]. L-tyrosine diffusion extracellular to periplasm, no gene assigned.
- H+ [periplasm] + L-tyrosine [periplasm] ⇌ H+ [cytosol] + L-tyrosine [cytosol]. L-tyrosine reversible transport via proton symport, periplasmatic, no gene assigned.
- uracil [extracellular space] ⇌ uracil [periplasm]. uracil diffusion extracellular to periplasm, no gene assigned.
- H+ [periplasm] + uracil [periplasm] → H+ [cytosol] + uracil [cytosol]. uracil transport in via proton symport, periplasmatic, no gene assigned.
- Uridine [extracellular space] ⇌ Uridine [periplasm]. Uridine diffusion extracellular to periplasm, no gene assigned.
- H+ [periplasm] + Uridine [periplasm] ⇌ H+ [cytosol] + Uridine [cytosol]. Uridine Transport in via Proton Symport Reversible, periplasmatic, no gene assigned.
- L-valine [extracellular space] ⇌ L-valine [periplasm]. L-valine diffusion extracellular to periplasm, no gene assigned.
- ATP [cytosol] + H2O [cytosol] + L-valine [periplasm] → ADP [cytosol] + H+ [cytosol] + phosphate [cytosol] + L-valine [cytosol]. L-valine transport via ABC system, periplasmatic, no gene assigned.
- H+ [periplasm] + L-valine [periplasm] ⇌ H+ [cytosol] + L-valine [cytosol]. L-valine reversible transport via proton symport, periplasmatic, no gene assigned.
- Xanthine [extracellular space] ⇌ Xanthine [periplasm]. Xanthine diffusion extracellular to periplasm, no gene assigned.
- H+ [periplasm] + Xanthine [periplasm] → H+ [cytosol] + Xanthine [cytosol]. xanthine transport in via proton symport, periplasmatic, no gene assigned.
- xanthosine [extracellular space] ⇌ xanthosine [periplasm]. xanthosine diffusion extracellular to periplasm, no gene assigned.
- H+ [periplasm] + xanthosine [periplasm] ⇌ H+ [cytosol] + xanthosine [cytosol]. Xanthosine transport via proton symport (periplasm), periplasmatic, no gene assigned.
- aldehydo-D-xylose [extracellular space] ⇌ aldehydo-D-xylose [periplasm]. aldehydo-D-xylose diffusion extracellular to periplasm, no gene assigned.
- ATP [cytosol] + H2O [cytosol] + aldehydo-D-xylose [periplasm] → ADP [cytosol] + H+ [cytosol] + phosphate [cytosol] + aldehydo-D-xylose [cytosol]. D-xylose transport via ABC system, periplasmatic, no gene assigned.
- aldehydo-D-xylose [periplasm] ⇌ aldehydo-D-xylose [cytosol]. D-Xylose Reversible Transport, periplasmatic, no gene assigned.
- Zinc [extracellular space] ⇌ Zinc [periplasm]. Zinc diffusion extracellular to periplasm, no gene assigned.
- ATP [cytosol] + H2O [cytosol] + Zinc [periplasm] → ADP [cytosol] + H+ [cytosol] + phosphate [cytosol] + Zinc [cytosol]. zinc transport via ABC system, periplasmatic (EC 3.6.3.5), no gene assigned.